Histidine metabolism in [Clostridium] nexile DSM 1787
Subsystem of . (ModelSEED/MicrobiomeNotebooks), a genome-scale metabolic model of [Clostridium] nexile DSM 1787. It holds 11 reactions and 11 genes.
The model file names no subsystems; reactions are grouped by the subsystem or pathway that their identifiers have in BiGG, VMH, KEGG or MetaCyc, so a group may be only a fragment of its pathway.

- 2-Oxoglutarate + L-histidinol-phosphate <-> L-Glutamate + imidazole acetol-phosphate in the cytosol. 5-Amino-2-oxopentanoate:2-oxoglutarate aminotransferase (EC 2.6.1.9), encoded by IDEEIE_12920.
- ATP + PRPP -> PPi + H+ + Phosphoribosyl-ATP in the cytosol. 1-(5-phospho-D-ribosyl)-ATP:diphosphate phospho-alpha-D-ribosyl-transferase (EC 2.4.2.17), encoded by IDEEIE_08350 or IDEEIE_08345 or IDEEIE_08350.
- H2O + Phosphoribosyl-ATP -> PPi + 2 H+ + Phosphoribosyl-AMP in the cytosol. Phosphoribosyl-ATP pyrophosphohydrolase (EC 3.6.1.31), encoded by IDEEIE_08365.
- H2O + Phosphoribosyl-AMP <-> phosphoribosylformiminoaicar-phosphate in the cytosol. 1-(5-phospho-D-ribosyl)-AMP 1,6-hydrolase (EC 3.5.4.19), encoded by IDEEIE_08365.
- H+ + phosphoribosylformiminoaicar-phosphate <-> phosphoribulosylformimino-AICAR-phosphate in the cytosol. N-(5'-Phospho-D-ribosylformimino)-5-amino-1- (5''-phospho-D-ribosyl)-4-imidazolecarboxamide ketol-isomerase (EC 5.3.1.16), encoded by IDEEIE_04200.
- L-Glutamine + phosphoribulosylformimino-AICAR-phosphate -> L-Glutamate + 2 H+ + D-erythro-imidazol-glycerol-phosphate + AICAR in the cytosol. Imidazole-glycerol-3-phosphate synthase (EC 2.4.2.-, 4.1.3.-, 4.3.2.10), encoded by IDEEIE_13895 and IDEEIE_13895 and IDEEIE_13900.
- D-erythro-imidazol-glycerol-phosphate -> H2O + imidazole acetol-phosphate in the cytosol. D-erythro-1-(Imidazol-4-yl)glycerol 3-phosphate hydro-lyase (EC 4.2.1.19), encoded by IDEEIE_08360.
- H2O + L-histidinol-phosphate -> Phosphate + L-Histidinol in the cytosol. L-Histidinol-phosphate phosphohydrolase (EC 3.1.3.15), encoded by IDEEIE_07735.
- NAD + L-Histidinol <-> NADH + H+ + L-Histidinal in the cytosol. L-Histidinol:NAD+ oxidoreductase (EC 1.1.1.23), encoded by IDEEIE_08355.
- H2O + NAD + L-Histidinal -> NADH + 2 H+ + L-Histidine in the cytosol. L-Histidinal:NAD+ oxidoreductase (EC 1.1.1.23), encoded by IDEEIE_08355.
- H2O + NAD + Imidazole acetaldehyde -> NADH + 2 H+ + 4-Imidazoleacetate in the cytosol. Imidazole acetaldehyde:NAD+ oxidoreductase (EC 1.2.1.3), encoded by IDEEIE_04280.

Genes: IDEEIE_12920, IDEEIE_08350, IDEEIE_08345, IDEEIE_07735, IDEEIE_08355, IDEEIE_08365, IDEEIE_04200, IDEEIE_13895, IDEEIE_13900, IDEEIE_04280, IDEEIE_08360